Oxidative phosphorylation - Shewanella baltica OS155
KEGG pathway sbl00190
Organism: Shewanella baltica OS155 (Prokaryotes > Bacteria > other Gammaproteobacteria > Shewanella)
Derived from the reference map by orthology, which does not show that the pathway is active here.
Class: Metabolism > Energy metabolism

Reactions
- Succinate + Quinone => Fumarate + Hydroquinone. Quinone + Succinate <=> Hydroquinone + Fumarate (R02164, EC 1.3.5.1). Catalysed by succinate dehydrogenase flavoprotein subunit: Sbal_3750, Sbal_3935; succinate dehydrogenase flavoprotein subunit: Sbal_2517; succinate dehydrogenase iron-sulfur subunit: Sbal_2516; succinate dehydrogenase cytochrome b subunit: Sbal_2519; succinate dehydrogenase membrane anchor subunit: Sbal_2518; succinate dehydrogenase iron-sulfur subunit: Sbal_3751, Sbal_3934; succinate dehydrogenase subunit C: Sbal_3749, Sbal_3936, Sbal_3937.

Other genes on the map
- Sbal_1070: NADH dehydrogenase [K03885; EC 1.6.5.9]
- Sbal_0562: ubiquinol-cytochrome c reductase, iron-sulfur subunit [K00411; EC 7.1.1.8]
- Sbal_0563: Cytochrome b/b6, N-terminal domain [K00412]
- Sbal_0564: cytochrome c1 [K00413]
- Sbal_0147: protoheme IX farnesyltransferase [K02257; EC 2.5.1.141]
- Sbal_0151: cytochrome c oxidase, subunit III [K02276; EC 7.1.1.9]
- Sbal_0153: Cytochrome-c oxidase [K02274; EC 7.1.1.9]
- Sbal_0154: cytochrome c oxidase, subunit II [K02275; EC 7.1.1.9]
- Sbal_0152: cytochrome c oxidase assembly protein CtaG/Cox11 [K02258]
- Sbal_0148: cytochrome oxidase assembly [K02259; EC 1.17.99.9]
- Sbal_2201: cytochrome c oxidase, cbb3-type, subunit I [K00404; EC 7.1.1.9]
- Sbal_4487: hypothetical protein [K00404; EC 7.1.1.9]
- Sbal_2202: cytochrome c oxidase, cbb3-type, subunit II [K00405]
- Sbal_4488: hypothetical protein [K00405]
- Sbal_2203: Cbb3-type cytochrome oxidase component [K00407]
- Sbal_4489: hypothetical protein [K00407]
- Sbal_2204: cytochrome c oxidase, cbb3-type, subunit III [K00406]
- Sbal_4490: hypothetical protein [K00406]
- Sbal_0914: cytochrome bd ubiquinol oxidase, subunit I [K00425; EC 7.1.1.7]
- Sbal_2979: cytochrome bd ubiquinol oxidase, subunit I [K00425; EC 7.1.1.7]
- Sbal_0913: cytochrome d ubiquinol oxidase, subunit II [K00426; EC 7.1.1.7]
- Sbal_2978: cytochrome d ubiquinol oxidase, subunit II [K00426; EC 7.1.1.7]
- Sbal_2977: cyd operon protein YbgT [K00424; EC 7.1.1.7]
- Sbal_4368: ATP synthase F1, alpha subunit [K02111; EC 7.1.2.2, 7.2.2.1]
- Sbal_4366: ATP synthase F1, beta subunit [K02112; EC 7.1.2.2, 7.2.2.1]
- Sbal_4367: ATP synthase F1, gamma subunit [K02115]
- Sbal_4369: ATP synthase F1, delta subunit [K02113]
- Sbal_4365: ATP synthase F1, epsilon subunit [K02114]
- Sbal_4372: ATP synthase F0, A subunit [K02108]
- Sbal_4370: ATP synthase F0, B subunit [K02109]
- Sbal_4371: ATP synthase F0, C subunit [K02110]
- Sbal_3886: Inorganic diphosphatase [K15986; EC 3.6.1.1]
- Sbal_1834: Polyphosphate kinase [K00937; EC 2.7.4.1]

Modules complete in this genome
- Cytochrome c oxidase, cbb3-type (M00156)
- Cytochrome bd ubiquinol oxidase (M00153)
- Succinate dehydrogenase, prokaryotes (M00149)
- Cytochrome bc1 complex respiratory unit (M00151)
- Cytochrome c oxidase, prokaryotes (M00155)
- F-type ATPase, prokaryotes and chloroplasts (M00157)
